2,4,5-trichlorophenoxyacetate degradation in an organism or community that the file does not name
Subsystem of 378_genome (pavan-kumar-s/community_modelling), a genome-scale metabolic model of an organism or community that the file does not name. It holds 3 reactions and 1 gene.

- H+ + NADH + Maleylacetate => NAD + 3-Oxoadipate in the cytosol. 3-oxoadipate:NAD+ oxidoreductase (EC 1.3.1.32), encoded by NODE_1_2214912_2216345.
- H+ + NADPH + Maleylacetate => NADP + 3-Oxoadipate in the cytosol. 3-oxoadipate:NADP+ oxidoreductase (EC 1.3.1.32), encoded by NODE_1_2214912_2216345.
- H+ + NADH + 5-Methylmaleylacetate => NAD + 2-Methyl-3-oxoadipate in the cytosol. maleylacetate reductase (EC 1.3.1.32), encoded by NODE_1_2214912_2216345.